Purine metabolism - Achromobacter sp. E1
KEGG pathway achm00230
Organism: Achromobacter sp. E1 (Prokaryotes > Bacteria > Betaproteobacteria > Achromobacter)
Derived from the reference map by orthology, which does not show that the pathway is active here.
Only part of this genome's gene assignments is listed here.
Class: Metabolism > Nucleotide metabolism

[De novo purine biosynthesis, PRPP + glutamine => IMP (module M00048, complete in this genome)]
1. 5-Phospho-alpha-D-ribose 1-diphosphate + L-Glutamine => 5-Phosphoribosylamine. 5-Phosphoribosylamine + Diphosphate + L-Glutamate <=> L-Glutamine + 5-Phospho-alpha-D-ribose 1-diphosphate + H2O (R01072, EC 2.4.2.14). Catalysed by amidophosphoribosyltransferase: purF (V6V88_11445).
2. 5-Phosphoribosylamine => 5'-Phosphoribosylglycinamide. ATP + 5-Phosphoribosylamine + Glycine <=> ADP + Orthophosphate + 5'-Phosphoribosylglycinamide (R04144, EC 6.3.4.13). Catalysed by phosphoribosylamine---glycine ligase: purD (V6V88_08525).
3. 5'-Phosphoribosylglycinamide => 5'-Phosphoribosyl-N-formylglycinamide. 10-Formyltetrahydrofolate + 5'-Phosphoribosylglycinamide <=> Tetrahydrofolate + 5'-Phosphoribosyl-N-formylglycinamide (R04325, EC 2.1.2.2). Catalysed by phosphoribosylglycinamide formyltransferase 1: purN (V6V88_16310).
4. 5'-Phosphoribosyl-N-formylglycinamide => 2-(Formamido)-N1-(5'-phosphoribosyl)acetamidine. ATP + 5'-Phosphoribosyl-N-formylglycinamide + L-Glutamine + H2O <=> ADP + Orthophosphate + 2-(Formamido)-N1-(5'-phosphoribosyl)acetamidine + L-Glutamate (R04463, EC 6.3.5.3). Catalysed by phosphoribosylformylglycinamidine synthase: purL (V6V88_15720).
5. 2-(Formamido)-N1-(5'-phosphoribosyl)acetamidine => Aminoimidazole ribotide. ATP + 2-(Formamido)-N1-(5'-phosphoribosyl)acetamidine <=> ADP + Orthophosphate + Aminoimidazole ribotide (R04208, EC 6.3.3.1). Catalysed by phosphoribosylformylglycinamidine cyclo-ligase: purM (V6V88_04375).
6. Aminoimidazole ribotide => 5-Carboxyamino-1-(5-phospho-D-ribosyl)imidazole. Reaction R07404.
7. 5-Carboxyamino-1-(5-phospho-D-ribosyl)imidazole <=> 1-(5-Phospho-D-ribosyl)-5-amino-4-imidazolecarboxylate (R07405, EC 5.4.99.18). Catalysed by 5-(carboxyamino)imidazole ribonucleotide mutase: purE (V6V88_20800).
8. 1-(5-Phospho-D-ribosyl)-5-amino-4-imidazolecarboxylate <=> 1-(5'-Phosphoribosyl)-5-amino-4-(N-succinocarboxamide)-imidazole. Reaction R04591.
9. 1-(5'-Phosphoribosyl)-5-amino-4-(N-succinocarboxamide)-imidazole <=> 1-(5'-Phosphoribosyl)-5-amino-4-imidazolecarboxamide. 1-(5'-Phosphoribosyl)-5-amino-4-(N-succinocarboxamide)-imidazole <=> Fumarate + 1-(5'-Phosphoribosyl)-5-amino-4-imidazolecarboxamide (R04559, EC 4.3.2.2). Catalysed by adenylosuccinate lyase: purB (V6V88_07955).
10. 1-(5'-Phosphoribosyl)-5-amino-4-imidazolecarboxamide => 1-(5'-Phosphoribosyl)-5-formamido-4-imidazolecarboxamide. 10-Formyltetrahydrofolate + 1-(5'-Phosphoribosyl)-5-amino-4-imidazolecarboxamide <=> Tetrahydrofolate + 1-(5'-Phosphoribosyl)-5-formamido-4-imidazolecarboxamide (R04560, EC 2.1.2.3). Catalysed by phosphoribosylaminoimidazolecarboxamide formyltransferase / IMP cyclohydrolase: purH (V6V88_04770).
11. 1-(5'-Phosphoribosyl)-5-formamido-4-imidazolecarboxamide <=> IMP. IMP + H2O <=> 1-(5'-Phosphoribosyl)-5-formamido-4-imidazolecarboxamide (R01127, EC 3.5.4.10). Catalysed by phosphoribosylaminoimidazolecarboxamide formyltransferase / IMP cyclohydrolase: purH.

[Guanine ribonucleotide biosynthesis, IMP => GDP,GTP (module M00050, complete in this genome)]
1. IMP => Xanthosine 5'-phosphate. IMP + NAD+ + H2O <=> Xanthosine 5'-phosphate + NADH + H+ (R01130, EC 1.1.1.205). Catalysed by IMP dehydrogenase: guaB (V6V88_15410).
2. Xanthosine 5'-phosphate => GMP. ATP + Xanthosine 5'-phosphate + Ammonia <=> AMP + Diphosphate + GMP (R01230, EC 6.3.5.2). Catalysed by GMP synthase (glutamine-hydrolysing): V6V88_19325. Alternatively: ATP + Xanthosine 5'-phosphate + L-Glutamine + H2O <=> AMP + Diphosphate + GMP + L-Glutamate (R01231, EC 6.3.5.2). Catalysed by GMP synthase (glutamine-hydrolysing): V6V88_19325.
3. GMP <=> GDP. ATP + GMP <=> ADP + GDP (R00332, EC 2.7.4.8). Catalysed by guanylate kinase: gmk (V6V88_12960).
4. GDP <=> GTP. ATP + GDP <=> ADP + GTP (R00330, EC 2.7.4.6). Catalysed by nucleoside-diphosphate kinase: ndk (V6V88_08795).

[Adenine ribonucleotide biosynthesis, IMP => ADP,ATP (module M00049, complete in this genome)]
1. IMP => N6-(1,2-Dicarboxyethyl)-AMP. Reaction R01135.
2. N6-(1,2-Dicarboxyethyl)-AMP => AMP. N6-(1,2-Dicarboxyethyl)-AMP <=> Fumarate + AMP (R01083, EC 4.3.2.2). Catalysed by adenylosuccinate lyase: purB.
3. AMP <=> ADP. ATP + AMP <=> 2 ADP (R00127, EC 2.7.4.3). Catalysed by adenylate kinase: adk (V6V88_16625).
4. ADP <=> ATP. ATP + NDP <=> ADP + Nucleoside triphosphate (R00331, EC 2.7.4.6). Catalysed by nucleoside-diphosphate kinase: ndk.

[Adenine ribonucleotide degradation, AMP => Urate (module M00958, partly present)]
1. AMP => IMP. Reaction R00181.
2. IMP => Inosine. IMP + H2O <=> Inosine + Orthophosphate (R01126, EC 3.1.3.5). Catalysed by 5'-nucleotidase: V6V88_25130; 5'/3'-nucleotidase: surE (V6V88_12750).
3. From the substrate of step 1: AMP => Adenosine. AMP + H2O <=> Adenosine + Orthophosphate (R00183, EC 3.1.3.5). Catalysed by 5'-nucleotidase: V6V88_25130; 5'/3'-nucleotidase: surE.
4. Adenosine => Inosine. Adenosine + H2O <=> Inosine + Ammonia (R01560, EC 3.5.4.4). Catalysed by purine-nucleoside/S-methyl-5'-thioadenosine phosphorylase / adenosine deaminase: pgeF (V6V88_06865).
5. Inosine <=> Hypoxanthine. Inosine + Orthophosphate <=> Hypoxanthine + alpha-D-Ribose 1-phosphate (R01863, EC 2.4.2.1). Catalysed by purine-nucleoside/S-methyl-5'-thioadenosine phosphorylase / adenosine deaminase: pgeF.
6. Hypoxanthine => Xanthine. Hypoxanthine + NAD+ + H2O <=> Xanthine + NADH + H+ (R01768, EC 1.17.1.4). Catalysed by xanthine dehydrogenase YagR molybdenum-binding subunit: paoC (V6V88_22355); xanthine dehydrogenase YagT iron-sulfur-binding subunit: paoA (V6V88_22365).
7. Xanthine => Urate. Xanthine + NAD+ + H2O <=> Urate + NADH + H+ (R02103, EC 1.17.1.4). Catalysed by xanthine dehydrogenase YagR molybdenum-binding subunit: paoC; xanthine dehydrogenase YagT iron-sulfur-binding subunit: paoA.

[Guanine ribonucleotide degradation, GMP => Urate (module M00959, partly present)]
1. GMP => Guanosine. GMP + H2O <=> Guanosine + Orthophosphate (R01227, EC 3.1.3.5). Catalysed by 5'-nucleotidase: V6V88_25130; 5'/3'-nucleotidase: surE.
2. Guanosine <=> Guanine. Guanosine + Orthophosphate <=> Guanine + alpha-D-Ribose 1-phosphate (R02147, EC 2.4.2.1). Catalysed by purine-nucleoside/S-methyl-5'-thioadenosine phosphorylase / adenosine deaminase: pgeF.
3. Guanine => Xanthine. Reaction R01676.
4. Xanthine => Urate. Reaction R02103 (paoC, paoA), as in step 7 of module M00958.

[Further reactions]
* (S)-Allantoin <=> Allantoate. (S)-Allantoin + H2O <=> Allantoate (R02425, EC 3.5.2.5). Catalysed by allantoinase: puuE (V6V88_06770).
* dAMP <=> dADP. ATP + dAMP <=> ADP + dADP (R01547, EC 2.7.4.3). Catalysed by adenylate kinase: adk.
* dADP <=> dATP. ATP + dADP <=> ADP + dATP (R01137, EC 2.7.4.6). Catalysed by nucleoside-diphosphate kinase: ndk.
* dAMP <=> Deoxyadenosine. dAMP + H2O <=> Deoxyadenosine + Orthophosphate (R02088, EC 3.1.3.5). Catalysed by 5'-nucleotidase: V6V88_25130; 5'/3'-nucleotidase: surE.
* Adenosine <=> Adenine. Adenosine + Orthophosphate <=> Adenine + alpha-D-Ribose 1-phosphate (R01561, EC 2.4.2.1). Catalysed by purine-nucleoside/S-methyl-5'-thioadenosine phosphorylase / adenosine deaminase: pgeF.
* Xanthosine 5'-phosphate => Xanthosine. Xanthosine 5'-phosphate + H2O <=> Xanthosine + Orthophosphate (R02719, EC 3.1.3.5). Catalysed by 5'-nucleotidase: V6V88_25130; 5'/3'-nucleotidase: surE.
* 3',5'-Cyclic AMP => AMP. 3',5'-Cyclic AMP + H2O <=> AMP (R00191, EC 3.1.4.53). Catalysed by 3',5'-cyclic-AMP phosphodiesterase: cpdA (V6V88_00975).
* dGDP <=> dGTP. ATP + dGDP <=> ADP + dGTP (R01857, EC 2.7.4.6). Catalysed by nucleoside-diphosphate kinase: ndk.
* dGTP => dGMP. dGTP + H2O <=> dGMP + Diphosphate (R01855, EC 3.6.1.-). Catalysed by XTP/dITP diphosphohydrolase: rdgB (V6V88_13015).
* dGMP <=> Deoxyguanosine. dGMP + H2O <=> Deoxyguanosine + Orthophosphate (R01968, EC 3.1.3.5). Catalysed by 5'-nucleotidase: V6V88_25130; 5'/3'-nucleotidase: surE.
* dGMP <=> dGDP. ATP + dGMP <=> ADP + dGDP (R02090, EC 2.7.4.8). Catalysed by guanylate kinase: gmk.
* N6-Succino-2-amino-2'-deoxyadenylate => dZMP. N6-Succino-2-amino-2'-deoxyadenylate <=> dZMP + Fumarate (R12851, EC 4.3.2.2). Catalysed by adenylosuccinate lyase: purB.
* dZMP => dZDP. dZMP + ATP <=> dZDP + ADP (R12852, EC 2.7.4.8). Catalysed by guanylate kinase: gmk.
* dZDP => dZTP. dZDP + ATP <=> dZTP + ADP (R12853, EC 2.7.4.6). Catalysed by nucleoside-diphosphate kinase: ndk.
* Guanosine 3'-diphosphate 5'-triphosphate <=> Guanosine 3',5'-bis(diphosphate). Guanosine 3'-diphosphate 5'-triphosphate + H2O <=> Guanosine 3',5'-bis(diphosphate) + Orthophosphate (R03409, EC 3.6.1.11, 3.6.1.40). Catalysed by exopolyphosphatase / guanosine-5'-triphosphate,3'-diphosphate pyrophosphatase: ppx (V6V88_20460).
* IDP <=> ITP. ATP + IDP <=> ADP + ITP (R00722, EC 2.7.4.6). Catalysed by nucleoside-diphosphate kinase: ndk.
* ITP => IMP. ITP + H2O <=> IMP + Diphosphate (R00720, EC 3.6.1.66). Catalysed by XTP/dITP diphosphohydrolase: rdgB.
* alpha-D-Ribose 1-phosphate <=> D-Ribose 5-phosphate (R01057, EC 5.4.2.2). Catalysed by phosphomannomutase / phosphoglucomutase: V6V88_23600.
* XTP => Xanthosine 5'-phosphate. XTP + H2O <=> Xanthosine 5'-phosphate + Diphosphate (R02720, EC 3.6.1.66). Catalysed by XTP/dITP diphosphohydrolase: rdgB.
* dIDP <=> dITP. ATP + dIDP <=> ADP + dITP (R03530, EC 2.7.4.6). Catalysed by nucleoside-diphosphate kinase: ndk.
* dITP => 2'-Deoxyinosine 5'-phosphate. dITP + H2O <=> 2'-Deoxyinosine 5'-phosphate + Diphosphate (R03531, EC 3.6.1.66). Catalysed by XTP/dITP diphosphohydrolase: rdgB.
* 2',3'-Cyclic AMP => 3'-AMP. 2',3'-Cyclic AMP + H2O <=> 3'-AMP (R03537, EC 3.1.4.16). Catalysed by 2',3'-cyclic-nucleotide 2'-phosphodiesterase / 3'-nucleotidase: V6V88_15895.
* 3'-AMP => Adenosine. 3'-AMP + H2O <=> Adenosine + Orthophosphate (R01562, EC 3.1.3.6). Catalysed by 2',3'-cyclic-nucleotide 2'-phosphodiesterase / 3'-nucleotidase: V6V88_15895; 5'/3'-nucleotidase: surE.
* 2',3'-Cyclic GMP => Guanosine 3'-phosphate. 2',3'-Cyclic GMP + H2O <=> Guanosine 3'-phosphate (R05135, EC 3.1.4.16). Catalysed by 2',3'-cyclic-nucleotide 2'-phosphodiesterase / 3'-nucleotidase: V6V88_15895.
* Guanosine 3'-phosphate => Guanosine. Guanosine 3'-phosphate + H2O <=> Guanosine + Orthophosphate (R02148, EC 3.1.3.6). Catalysed by 2',3'-cyclic-nucleotide 2'-phosphodiesterase / 3'-nucleotidase: V6V88_15895; 5'/3'-nucleotidase: surE.
* Sulfate => Adenylyl sulfate. ATP + Sulfate <=> Diphosphate + Adenylyl sulfate (R00529, EC 2.7.7.4). Catalysed by sulfate adenylyltransferase subunit 2: cysD (V6V88_07215).

[Modules complete in this genome]
* De novo purine biosynthesis, PRPP + glutamine => IMP (M00048)
* Adenine ribonucleotide biosynthesis, IMP => ADP,ATP (M00049)
* Guanine ribonucleotide biosynthesis, IMP => GDP,GTP (M00050)
